A KEGG organism pathway
Organism: Aeromonas sp. CU5 (Prokaryotes > Bacteria > other Gammaproteobacteria > Aeromonas)
Genes are placed on KEGG's reference pathway by orthology. The organism may not use every step.

Interactions and regulation (reference wiring, genes placed by orthology):
- Key: -> activation, -| inhibition, => induced expression, =| repressed expression, --- binding, -+- dissociation, ..> indirect effect, -/- lost interaction, ... state change.
- CK911_08615 [MMAB]/CK911_17925 [MMAB] -> Cob(II)alamin (binding/association)

Genes:
- CK911_08615: ATP:cob(I)alamin adenosyltransferase [K00798; EC 2.5.1.17]
- CK911_17925: ATP--cob(I)alamin adenosyltransferase [K00798; EC 2.5.1.17]
- CK911_19005: methionine synthase [K00548; EC 2.1.1.13]

This pathway is Cobalamin transport and metabolism - Aeromonas sp. CU5.
KEGG pathway aem04980
Class: Organismal Systems > Digestive system
